adenosine deoxyribonucleotides de novo biosynthesis II in Isoalcanivorax pacificus
Subsystem of Alcanivorax-pacificus (paromita98/RECONSTRUCTION-OF-GENOME-SCALE-METABOLIC-MODEL), a genome-scale metabolic model of Isoalcanivorax pacificus. It holds 17 reactions and 2 genes.

- ATP + 2'-Deoxy-5-hydroxymethylcytidine-5'-diphosphate ⇌ ADP + 2'-Deoxy-5-hydroxymethylcytidine-5'-triphosphate in the cytosol. ATP:2'-deoxy-5-hydroxymethylcytidine-5'-diphosphate phosphotransferase (EC 2.7.4.6), encoded by NZ_CP004387_1_794327_794755.
- ATP + UDP ⇌ ADP + UTP in the cytosol. ATP:UDP phosphotransferase (EC 2.7.4.6), encoded by NZ_CP004387_1_794327_794755.
- ATP + GDP ⇌ ADP + GTP in the cytosol. ATP:GDP phosphotransferase (EC 2.7.4.6), encoded by NZ_CP004387_1_794327_794755.
- ATP + NDP ⇌ ADP + NTP in the cytosol. ATP:nucleoside-diphosphate phosphotransferase (EC 2.7.4.6), encoded by NZ_CP004387_1_794327_794755.
- ATP + CDP ⇌ ADP + CTP in the cytosol. ATP:CDP phosphotransferase (EC 2.7.4.6), encoded by NZ_CP004387_1_794327_794755.
- ATP + IDP ⇌ ADP + ITP in the cytosol. ATP:IDP phosphotransferase (EC 2.7.4.6), encoded by NZ_CP004387_1_794327_794755.
- ATP + dTDP ⇌ ADP + TTP in the cytosol. ATP:dTDP phosphotransferase (EC 2.7.4.6), encoded by NZ_CP004387_1_794327_794755.
- ATP + dIDP ⇌ ADP + dITP in the cytosol. ATP:dIDP phosphotransferase (EC 2.7.4.6), encoded by NZ_CP004387_1_794327_794755.
- ATP + dADP ⇌ ADP + dATP in the cytosol. ATP:dADP phosphotransferase (EC 2.7.4.6), encoded by NZ_CP004387_1_794327_794755.
- ATP + dGDP ⇌ ADP + dGTP in the cytosol. ATP:dGDP phosphotransferase (EC 2.7.4.6), encoded by NZ_CP004387_1_794327_794755.
- ATP + dCDP ⇌ ADP + dCTP in the cytosol. ATP:dCDP phosphotransferase (EC 2.7.4.6), encoded by NZ_CP004387_1_794327_794755.
- ATP + dUDP ⇌ ADP + dUTP in the cytosol. ATP:dUDP phosphotransferase (EC 2.7.4.6), encoded by NZ_CP004387_1_794327_794755.
- ADP + trdrd → H2O + dADP + trdox in the cytosol. 2'-Deoxyadenosine 5'-diphosphate:oxidized-thioredoxin 2'-oxidoreductase (EC 1.17.4.1), encoded by NZ_CP004387_1_1320852_1318054.
- H2O + trdox + 2'-Deoxyribonucleoside diphosphate ⇌ trdrd + Ribonucleoside diphosphate in the cytosol. 2'-Deoxyribonucleoside diphosphate:oxidized-thioredoxin 2'-oxidoreductase (EC 1.17.4.1), encoded by NZ_CP004387_1_1320852_1318054.
- GDP + trdrd → H2O + dGDP + trdox in the cytosol. 2'-Deoxyguanosine 5'-diphosphate:oxidized-thioredoxin 2'-oxidoreductase (EC 1.17.4.1), encoded by NZ_CP004387_1_1320852_1318054.
- UDP + trdrd → H2O + dUDP + trdox in the cytosol. 2'-Deoxyuridine 5'-diphosphate:oxidized-thioredoxin 2'-oxidoreductase (EC 1.17.4.1), encoded by NZ_CP004387_1_1320852_1318054.
- CDP + trdrd → H2O + dCDP + trdox in the cytosol. 2'-Deoxycytidine diphosphate:oxidized-thioredoxin 2'-oxidoreductase (EC 1.17.4.1), encoded by NZ_CP004387_1_1320852_1318054.